1357994.3 (emmamglass/PATHGENN): Glyoxylate and dicarboxylate metabolism
Organism: Campylobacter jejuni subsp. jejuni 00-2425
8 reactions and 18 genes.
The model file names no subsystems; reactions are grouped by the subsystem or pathway that their identifiers have in BiGG, VMH, KEGG or MetaCyc, so a group may be only a fragment of its pathway.
Identifiers like cje:Cj1233 are KEGG genes, often of other species, which seem to stand in for this genome's matching genes.

reaction | equation | compartment | EC | gene rule | PMID
Phosphoglycolate Phosphatase, Glyoxysomal | 2-Phosphoglycolate + H2O → Phosphate + Glycolate | cytosol | 3.1.3.18 | cje:Cj1477c or cje:Cj1233 | -
(S)-2-Hydroxy-Acid Oxidase | Glycolate + O2 → H2O2 + Glyoxalate | cytosol | 1.1.3.15 | cje:Cj1213c or cje:Cj0991c or ftq:RO31_1351 or dhd:Dhaf_0706 or dao:Desac_0637 | -
Glycolate dehydrogenase (NAD) | NAD + Glycolate ⇌ NADH + Glyoxalate + H+ | cytosol | 1.1.1.26, 1.1.1.29, 1.1.99.14 | cje:Cj0373 | -
CAT | 2 H2O2 → 2 H2O + O2 | cytosol | 1.11.1.21, 1.11.1.6 | cje:Cj1385 | -
(2S)-ethylmalonyl-CoA epimerase | Ethylmalonyl-CoA ⇌ (2R)-ethylmalonyl-CoA | cytosol | 5.1.99.1 | cjb:BN148_1301 | -
Formyltetrahydrofolate Hydrolase | H2O + 10-Formyltetrahydrofolate ⇌ Formate + H+ + Tetrahydrofolate | cytosol | 3.5.1.10 | cje:Cj0790 | -
Nad+ Oxidoreductase | Formate + NAD → CO2 + NADH | cytosol | 1.17.1.9, 1.2.1.2 | chyo:CHH_1521 or ars:ADJ73_15355 or cje:Cj1511c or cje:Cj1509c or cjj:CJJ81176_1504 or cje:Cj1510c | -
Glycolaldehyde Dehydrogenase | H2O + NAD + Glycolaldehyde → NADH + 2 H+ + Glycolate | cytosol | 1.2.1.21 | cjs:CJS3_0481 | -

Genes: chyo:CHH_1521, ars:ADJ73_15355, cje:Cj1511c, cje:Cj1509c, cjj:CJJ81176_1504, cje:Cj1510c, cje:Cj1213c, cje:Cj0991c, ftq:RO31_1351, dhd:Dhaf_0706, dao:Desac_0637, cje:Cj1477c, cje:Cj1233, cje:Cj1385, cjb:BN148_1301, cje:Cj0373, cje:Cj0790, cjs:CJS3_0481